EMBL GEMs Campylobacter gracilis ATCC 33236: Alanine and Aspartate Metabolism
Organism: Campylobacter gracilis ATCC 33236
7 reactions and 7 genes.
The model file names no subsystems; reactions are grouped by the subsystem or pathway that their identifiers have in BiGG, VMH, KEGG or MetaCyc, so a group may be only a fragment of its pathway.

1. Alanine racemase (ALAR), EC 5.1.1.1
   L-Alanine <-> D-Alanine  (cytosol)
   Genes: WP_005869350.1

2. L-alanine transaminase (ALATA_L), EC 2.6.1.2
   2-Oxoglutarate + L-Alanine <-> L-Glutamate + Pyruvate  (cytosol)
   Genes: WP_005869722.1

3. Aspartate transaminase (ASPTA), EC 2.6.1.1
   2-Oxoglutarate + L-Aspartate <-> L-Glutamate + Oxaloacetate  (cytosol)
   Genes: WP_005870329.1

4. L-asparaginase (ASNNpp), EC 3.5.1.38
   L-Asparagine + H2O -> L-Aspartate + Ammonium  (periplasm)
   Genes: WP_005870821.1 or WP_005871521.1

5. L-asparaginase (ASNN), EC 3.5.1.38
   L-Asparagine + H2O -> L-Aspartate + Ammonium  (cytosol)
   Genes: WP_005869597.1 or WP_005870821.1 or WP_005871521.1

6. Asparagine synthetase (ASNS2), EC 6.3.1.1
   L-Aspartate + ATP + Ammonium -> AMP + L-Asparagine + H+ + Diphosphate  (cytosol)
   Genes: WP_005871521.1

7. L-aspartase (ASPT), EC 4.3.1.1
   L-Aspartate -> Fumarate + Ammonium  (cytosol)
   Genes: WP_005870686.1

Genes: WP_005869350.1, WP_005869722.1, WP_005869597.1, WP_005870821.1, WP_005871521.1, WP_005870686.1, WP_005870329.1